blankName (saracardoso/Metabolic_Models): Vitamin E metabolism
Organism: Homo sapiens
45 reactions and 55 genes.

- alpha-tocotrienol + H+ + NADPH + O2 → 13-hydroxy-alpha-tocotrienol + H2O + NADP+ in the cytosol. MAR06426 (EC 1.14.13.30), encoded by CYP4F11 or CYP4F22 or CYP4F2 or CYP4F8 or CYP4F3. PMID 11997390, 10191290, 12368403, 11997390, 10191290, 12368403. MetaNetX MNXR103914.
- 13-hydroxy-alpha-tocotrienol + H+ + 2 NADPH + 2 O2 → 13-carboxy-alpha-tocotrienol + 3 H2O + 2 NADP+ in the cytosol. MAR06428 (EC 1.14.13.30), encoded by CYP4F11 or CYP4F22 or CYP4F2 or CYP4F8 or CYP4F3. PMID 10191290, 11997390, 12368403, 11997390, 12368403, 10191290. MetaNetX MNXR103886.
- alpha-tocotrienol + H+ + NADPH + O2 → 13-hydroxy-alpha-tocotrienol + H2O + NADP+ in the endoplasmic reticulum. MAR06427 (EC 1.14.13.30), encoded by CYP4F11 or CYP4F22 or CYP4F2 or CYP4F8 or CYP4F3. PMID 11997390, 10191290, 12368403, 11997390, 10191290, 12368403. MetaNetX MNXR103914. Closed in the default model.
- 13-hydroxy-alpha-tocotrienol + H+ + 2 NADPH + 2 O2 → 13-carboxy-alpha-tocotrienol + 3 H2O + 2 NADP+ in the endoplasmic reticulum. MAR06429 (EC 1.14.13.30), encoded by CYP4F11 or CYP4F22 or CYP4F2 or CYP4F8 or CYP4F3. PMID 10191290, 11997390, 12368403, 11997390, 12368403, 10191290. MetaNetX MNXR103886. Closed in the default model.
- 13-carboxy-alpha-tocotrienol + ATP + CoA + 2 H2O + NAD+ → 11-carboxy-alpha-tocotrienol + AMP + 2 H+ + NADH + PPi + propanoyl-CoA in the mitochondria. MAR06432 (EC 1.1.1.35, 1.3.3.6, 2.3.1.154, 2.3.1.16, 3.1.2.2, 4.2.1.17, 5.1.99.4, 6.2.1.-), encoded by ACAA1 or HSD17B10 or HADHA or ACOX3 or ACOT7 or ACOT8 or ACOT2 or ECHS1 or SLC27A1 or HSD17B4 or BAAT or HADHB or HADH or SLC27A2 or SLC27A3 or AASDH or ACOX1 or ACSF2 or SLC27A4 or ACAA2 or ACSF3 or ACOT4 or ACOT1 or AMACR.
- 11-carboxy-alpha-tocotrienol + ATP + CoA + 2 H2O + NAD+ + O2 → 9-carboxy-alpha-tocotrienol + acetyl-CoA + AMP + 2 H+ + H2O2 + NADH + PPi in the mitochondria. MAR06433 (EC 1.1.1.35, 1.3.1.34, 1.3.3.6, 2.3.1.16, 3.1.2.2, 3.1.2.27, 4.2.1.17, 5.1.99.4, 5.3.3.8, 6.2.1.-), encoded by ACAA1 or HSD17B10 or HADHA or ACOX3 or ACOT7 or ACOT8 or DECR1 or ACOT2 or ECHS1 or SLC27A1 or HSD17B4 or BAAT or HADHB or HADH or SLC27A2 or SLC27A3 or AASDH or ACOX1 or ACSF2 or SLC27A4 or ACAA2 or ECI1 or ACSF3 or ACOT4 or ACOT1 or ECI2 or AMACR or DECR2.
- 9-carboxy-alpha-tocotrienol + ATP + CoA + 2 H2O + NAD+ → 7-carboxy-alpha-tocotrienol + AMP + 2 H+ + NADH + PPi + propanoyl-CoA in the mitochondria. MAR06434, no gene assigned.
- 7-carboxy-alpha-tocotrienol + ATP + CoA + 2 H2O + O2 → 5-carboxy-alpha-chromanol + acetyl-CoA + AMP + H+ + H2O2 + PPi in the mitochondria. MAR06435 (EC 1.1.1.35, 1.3.1.34, 1.3.3.6, 2.3.1.16, 3.1.2.2, 3.1.2.27, 4.2.1.17, 5.1.99.4, 5.3.3.8, 6.2.1.-), encoded by ACAA1 or HSD17B10 or HADHA or ACOX3 or ACOT7 or ACOT8 or DECR1 or ACOT2 or ECHS1 or SLC27A1 or HSD17B4 or BAAT or HADHB or HADH or SLC27A2 or SLC27A3 or AASDH or ACOX1 or ACSF2 or SLC27A4 or ACAA2 or ECI1 or ACSF3 or ACOT4 or ACOT1 or ECI2 or AMACR or DECR2.
- 5-carboxy-alpha-chromanol + ATP + CoA + 2 H2O + NAD+ + O2 → 3-carboxy-alpha-chromanol + AMP + 2 H+ + H2O2 + NADH + PPi + propanoyl-CoA in the mitochondria. MAR06436 (EC 1.1.1.35, 1.3.3.6, 2.3.1.154, 2.3.1.16, 3.1.2.2, 4.2.1.17, 5.1.99.4, 6.2.1.-), encoded by ACAA1 or HSD17B10 or HADHA or ACOX3 or ACOT7 or ACOT8 or ACOT2 or ECHS1 or SLC27A1 or HSD17B4 or BAAT or HADHB or HADH or SLC27A2 or SLC27A3 or AASDH or ACOX1 or ACSF2 or SLC27A4 or ACAA2 or ACSF3 or ACOT4 or ACOT1 or AMACR.
- gamma-tocotrienol + H+ + NADPH + O2 → 13-hydroxy-gamma-tocotrienol + H2O + NADP+ in the cytosol. MAR06441 (EC 1.14.13.30), encoded by CYP4F11 or CYP4F22 or CYP4F2 or CYP4F8 or CYP4F3. PMID 11997390, 10191290, 12368403, 11997390, 10191290, 12368403.
- 13-hydroxy-gamma-tocotrienol + H+ + 2 NADPH + 2 O2 → 13-carboxy-gamma-tocotrienol + 3 H2O + 2 NADP+ in the cytosol. MAR06443 (EC 1.14.13.30), encoded by CYP4F11 or CYP4F22 or CYP4F2 or CYP4F8 or CYP4F3. PMID 11997390, 10191290, 12368403, 11997390, 10191290, 12368403. MetaNetX MNXR103906.
- gamma-tocotrienol + H+ + NADPH + O2 → 13-hydroxy-gamma-tocotrienol + H2O + NADP+ in the endoplasmic reticulum. MAR06442 (EC 1.14.13.30), encoded by CYP4F11 or CYP4F22 or CYP4F2 or CYP4F8 or CYP4F3. PMID 11997390, 10191290, 12368403, 11997390, 10191290, 12368403. Closed in the default model.
- 13-hydroxy-gamma-tocotrienol + H+ + 2 NADPH + 2 O2 → 13-carboxy-gamma-tocotrienol + 3 H2O + 2 NADP+ in the endoplasmic reticulum. MAR06444 (EC 1.14.13.30), encoded by CYP4F11 or CYP4F22 or CYP4F2 or CYP4F8 or CYP4F3. PMID 11997390, 10191290, 12368403, 11997390, 10191290, 12368403. MetaNetX MNXR103906. Closed in the default model.
- 13-carboxy-gamma-tocotrienol + ATP + CoA + 2 H2O + NAD+ → 11-carboxy-gamma-tocotrienol + AMP + 2 H+ + NADH + PPi + propanoyl-CoA in the mitochondria. MAR06447, no gene assigned.
- 11-carboxy-gamma-tocotrienol + ATP + CoA + 2 H2O + NAD+ + O2 → 9-carboxy-gamma-tocotrienol + acetyl-CoA + AMP + 2 H+ + H2O2 + NADH + PPi in the mitochondria. MAR06448 (EC 1.1.1.35, 1.3.1.34, 1.3.3.6, 2.3.1.16, 3.1.2.2, 3.1.2.27, 4.2.1.17, 5.1.99.4, 5.3.3.8, 6.2.1.-), encoded by ACAA1 or HSD17B10 or HADHA or ACOX3 or ACOT7 or ACOT8 or DECR1 or ACOT2 or ECHS1 or SLC27A1 or HSD17B4 or BAAT or HADHB or HADH or SLC27A2 or SLC27A3 or AASDH or ACOX1 or ACSF2 or SLC27A4 or ACAA2 or ECI1 or ACSF3 or ACOT4 or ACOT1 or ECI2 or AMACR or DECR2.
- 9-carboxy-gamma-tocotrienol + ATP + CoA + 2 H2O + NAD+ → 7-carboxy-gamma-tocotrienol + AMP + 2 H+ + NADH + PPi + propanoyl-CoA in the mitochondria. MAR06450 (EC 1.1.1.35, 1.3.3.6, 2.3.1.154, 2.3.1.16, 3.1.2.2, 4.2.1.17, 5.1.99.4, 6.2.1.-), encoded by ACAA1 or HSD17B10 or HADHA or ACOX3 or ACOT7 or ACOT8 or ACOT2 or ECHS1 or SLC27A1 or HSD17B4 or BAAT or HADHB or HADH or SLC27A2 or SLC27A3 or AASDH or ACOX1 or ACSF2 or SLC27A4 or ACAA2 or ACSF3 or ACOT4 or ACOT1 or AMACR.
- 7-carboxy-gamma-tocotrienol + ATP + CoA + 2 H2O + O2 → 5-carboxy-gamma-chromanol + acetyl-CoA + AMP + H+ + H2O2 + PPi in the mitochondria. MAR06451 (EC 1.1.1.35, 1.3.1.34, 1.3.3.6, 2.3.1.16, 3.1.2.2, 3.1.2.27, 4.2.1.17, 5.1.99.4, 5.3.3.8, 6.2.1.-), encoded by ACAA1 or HSD17B10 or HADHA or ACOX3 or ACOT7 or ACOT8 or DECR1 or ACOT2 or ECHS1 or SLC27A1 or HSD17B4 or BAAT or HADHB or HADH or SLC27A2 or SLC27A3 or AASDH or ACOX1 or ACSF2 or SLC27A4 or ACAA2 or ECI1 or ACSF3 or ACOT4 or ACOT1 or ECI2 or AMACR or DECR2.
- 5-carboxy-gamma-chromanol + ATP + CoA + 2 H2O + NAD+ + O2 → AMP + gamma-carboxyethyl-hydroxychroman + 2 H+ + H2O2 + NADH + PPi + propanoyl-CoA in the mitochondria. MAR06453 (EC 1.1.1.35, 1.3.3.6, 2.3.1.154, 2.3.1.16, 3.1.2.2, 4.2.1.17, 5.1.99.4, 6.2.1.-), encoded by ACAA1 or HSD17B10 or HADHA or ACOX3 or ACOT7 or ACOT8 or ACOT2 or ECHS1 or SLC27A1 or HSD17B4 or BAAT or HADHB or HADH or SLC27A2 or SLC27A3 or AASDH or ACOX1 or ACSF2 or SLC27A4 or ACAA2 or ACSF3 or ACOT4 or ACOT1 or AMACR.
- 5-nitro-gamma-tocopherol ⇌ gamma-tocopheroxyl-radical + nitrite in the cytosol. MAR06459, no gene assigned. PMID 11890747, 9789014. MetaNetX MNXR103719.
- gamma-tocopheroxyl-radical + H+ ⇌ gamma-tocopherol in the cytosol. MAR06456, no gene assigned. PMID 9789014.
- 5-nitro-gamma-tocopherol + H2O ⇌ gamma-tocopherol + H+ + peroxynitrite in the cytosol. MAR06460, no gene assigned. PMID 11890747. MetaNetX MNXR103760.
- gamma-tocopherol + H+ + NADPH + O2 → 13-hydroxy-gamma-tocopherol + H2O + NADP+ in the cytosol. MAR06464 (EC 1.14.13.30), encoded by CYP4F11 or CYP4F22 or CYP4F2 or CYP4F8 or CYP4F3. PMID 11997390. Rhea 45113, 45112; MetaNetX MNXR103661.
- 13-hydroxy-gamma-tocopherol + H+ + 2 NADPH + 2 O2 → 13-carboxy-gamma-tocopherol + 3 H2O + 2 NADP+ in the cytosol. MAR06466 (EC 1.14.13.30), encoded by CYP4F11 or CYP4F22 or CYP4F2 or CYP4F8 or CYP4F3. PMID 11997390. MetaNetX MNXR103666.
- gamma-tocopheroxyl-radical + H2O → 8alpha-hydroxy-gamma-tocopherone + H+ in the cytosol. RE3636C (EC 1.3.3.6), no gene assigned. PMID 10385606, 11722951, 9789014. MetaNetX MNXR103991. Closed in the default model.
- 8alpha-hydroxy-gamma-tocopherone → gamma-tocopheroxyl-radical + hydroxide in the cytosol. MAR06457, no gene assigned. PMID 10385606, 9789014, 11722951. MetaNetX MNXR103991. Closed in the default model.
- gamma-tocopherol + H+ + NADPH + O2 → 13-hydroxy-gamma-tocopherol + H2O + NADP+ in the endoplasmic reticulum. MAR06465 (EC 1.14.13.30), encoded by CYP4F11 or CYP4F22 or CYP4F2 or CYP4F8 or CYP4F3. PMID 11997390. Rhea 45113, 45112; MetaNetX MNXR103661. Closed in the default model.
- 13-hydroxy-gamma-tocopherol + H+ + 2 NADPH + 2 O2 → 13-carboxy-gamma-tocopherol + 3 H2O + 2 NADP+ in the endoplasmic reticulum. MAR06467 (EC 1.14.13.30), encoded by CYP4F11 or CYP4F22 or CYP4F2 or CYP4F8 or CYP4F3. PMID 11997390. MetaNetX MNXR103666. Closed in the default model.
- 13-carboxy-gamma-tocopherol + ATP + CoA + 2 H2O + NAD+ + O2 → 11-carboxy-gamma-chromanol + AMP + 2 H+ + H2O2 + NADH + PPi + propanoyl-CoA in the mitochondria. MAR06470, no gene assigned.
- 11-carboxy-gamma-chromanol + ATP + CoA + 2 H2O + NAD+ + O2 → 9-carboxy-gamma-chromanol + acetyl-CoA + AMP + 2 H+ + H2O2 + NADH + PPi in the mitochondria. MAR06471 (EC 1.1.1.35, 1.3.3.6, 2.3.1.154, 2.3.1.16, 3.1.2.2, 4.2.1.17, 5.1.99.4, 6.2.1.-), encoded by ACAA1 or HSD17B10 or HADHA or ACOX3 or ACOT7 or ACOT8 or ACOT2 or ECHS1 or SLC27A1 or HSD17B4 or BAAT or HADHB or HADH or SLC27A2 or SLC27A3 or AASDH or ACOX1 or ACSF2 or SLC27A4 or ACAA2 or ACSF3 or ACOT4 or ACOT1 or AMACR.
- 9-carboxy-gamma-chromanol + ATP + CoA + 2 H2O + NAD+ + O2 → 7-carboxy-gamma-chromanol + AMP + 2 H+ + H2O2 + NADH + PPi + propanoyl-CoA in the mitochondria. MAR06472 (EC 1.1.1.35, 1.3.3.6, 2.3.1.154, 2.3.1.16, 3.1.2.2, 4.2.1.17, 5.1.99.4, 6.2.1.-), encoded by ACAA1 or HSD17B10 or HADHA or ACOX3 or ACOT7 or ACOT8 or ACOT2 or ECHS1 or SLC27A1 or HSD17B4 or BAAT or HADHB or HADH or SLC27A2 or SLC27A3 or AASDH or ACOX1 or ACSF2 or SLC27A4 or ACAA2 or ACSF3 or ACOT4 or ACOT1 or AMACR.
- 7-carboxy-gamma-chromanol + ATP + CoA + 2 H2O + NAD+ + O2 → 5-carboxy-gamma-chromanol + acetyl-CoA + AMP + 2 H+ + H2O2 + NADH + PPi in the mitochondria. MAR06473 (EC 1.1.1.35, 1.3.3.6, 2.3.1.154, 2.3.1.16, 3.1.2.2, 4.2.1.17, 5.1.99.4, 6.2.1.-), encoded by ACAA1 or HSD17B10 or HADHA or ACOX3 or ACOT7 or ACOT8 or ACOT2 or ECHS1 or SLC27A1 or HSD17B4 or BAAT or HADHB or HADH or SLC27A2 or SLC27A3 or AASDH or ACOX1 or ACSF2 or SLC27A4 or ACAA2 or ACSF3 or ACOT4 or ACOT1 or AMACR.
- alpha-tocopherol + H+ + NADPH + O2 → 13-hydroxy-alpha-tocopherol + H2O + NADP+ in the cytosol. MAR06476 (EC 1.14.13.30), encoded by CYP4F11 or CYP4F22 or CYP4F2 or CYP4F8 or CYP4F3. PMID 11997390. MetaNetX MNXR103665.
- 13-hydroxy-alpha-tocopherol + H+ + 2 NADPH + 2 O2 → 13-carboxy-alpha-tocopherol + 3 H2O + 2 NADP+ in the cytosol. MAR06478 (EC 1.14.13.30), encoded by CYP4F11 or CYP4F22 or CYP4F2 or CYP4F8 or CYP4F3. PMID 11997390. MetaNetX MNXR103662.
- alpha-tocopheryl hydroquinone [cytosol] + ubiquinone [mitochondria] → alpha-tocopheryl quinone [cytosol] + ubiquinol [mitochondria]. MAR06500, no gene assigned. PMID 9223282, 9223282. MetaNetX MNXR103652. Closed in the default model.
- alpha-tocopherol + H+ + NADPH + O2 → 13-hydroxy-alpha-tocopherol + H2O + NADP+ in the endoplasmic reticulum. MAR06477 (EC 1.14.13.30), encoded by CYP4F11 or CYP4F22 or CYP4F2 or CYP4F8 or CYP4F3. PMID 11997390. MetaNetX MNXR103665. Closed in the default model.
- 13-hydroxy-alpha-tocopherol + H+ + 2 NADPH + 2 O2 → 13-carboxy-alpha-tocopherol + 3 H2O + 2 NADP+ in the endoplasmic reticulum. MAR06479 (EC 1.14.13.30), encoded by CYP4F11 or CYP4F22 or CYP4F2 or CYP4F8 or CYP4F3. PMID 11997390. MetaNetX MNXR103662. Closed in the default model.
- 13-carboxy-alpha-tocopherol + ATP + CoA + 2 H2O + NAD+ + O2 → 11-carboxy-alpha-chromanol + AMP + 2 H+ + H2O2 + NADH + PPi + propanoyl-CoA in the mitochondria. MAR06482, no gene assigned.
- 11-carboxy-alpha-chromanol + ATP + CoA + 2 H2O + NAD+ + O2 → 9-carboxy-alpha-chromanol + acetyl-CoA + AMP + 2 H+ + H2O2 + NADH + PPi in the mitochondria. MAR06484 (EC 1.1.1.35, 1.3.3.6, 2.3.1.154, 2.3.1.16, 3.1.2.2, 4.2.1.17, 5.1.99.4, 6.2.1.-), encoded by ACAA1 or HSD17B10 or HADHA or ACOX3 or ACOT7 or ACOT8 or ACOT2 or ECHS1 or SLC27A1 or HSD17B4 or BAAT or HADHB or HADH or SLC27A2 or SLC27A3 or AASDH or ACOX1 or ACSF2 or SLC27A4 or ACAA2 or ACSF3 or ACOT4 or ACOT1 or AMACR.
- 9-carboxy-alpha-chromanol + ATP + CoA + 2 H2O + NAD+ + O2 → 7-carboxy-alpha-chromanol + AMP + 2 H+ + H2O2 + NADH + PPi + propanoyl-CoA in the mitochondria. MAR06486 (EC 1.1.1.35, 1.3.3.6, 2.3.1.154, 2.3.1.16, 3.1.2.2, 4.2.1.17, 5.1.99.4, 6.2.1.-), encoded by ACAA1 or HSD17B10 or HADHA or ACOX3 or ACOT7 or ACOT8 or ACOT2 or ECHS1 or SLC27A1 or HSD17B4 or BAAT or HADHB or HADH or SLC27A2 or SLC27A3 or AASDH or ACOX1 or ACSF2 or SLC27A4 or ACAA2 or ACSF3 or ACOT4 or ACOT1 or AMACR.
- 7-carboxy-alpha-chromanol + ATP + CoA + 2 H2O + NAD+ + O2 → 5-carboxy-alpha-chromanol + acetyl-CoA + AMP + 2 H+ + H2O2 + NADH + PPi in the mitochondria. MAR06488, no gene assigned.
- alpha-tocopheryl hydroquinone + ubiquinone → alpha-tocopheryl quinone + ubiquinol in the cytosol. RE2327C (EC 1.14.99.10), no gene assigned. PMID 9223282. MetaNetX MNXR103652. Closed in the default model.
- gamma-carboxyethyl-hydroxychroman + UDP-glucuronate → gamma-CEHC-glucuronide + UDP in the cytosol. MAR06490 (EC 2.4.1.17), encoded by UGT2B10 or UGT2A3 or UGT2B28 or UGT3A1 or UGT2B4 or UGT1A6 or UGT3A2 or UGT2B7 or UGT2A1 or UGT2B15 or UGT2B17 or UGT2B11 or UGT1A5 or UGT1A9 or UGT1A1 or UGT1A8 or UGT1A10 or UGT1A3 or UGT1A7 or UGT1A4. PMID 10191290. Closed in the default model.
- gamma-CEHC-glucuronide + H2O ⇌ gamma-carboxyethyl-hydroxychroman + glucuronate + H+ in the cytosol. MAR06492 (EC 3.2.1.31), encoded by KL or GUSB. PMID 10191290, 10191290.
- 3-carboxy-alpha-chromanol + UDP-glucuronate → alpha-CEHC-glucuronide + UDP in the cytosol. MAR06495 (EC 2.4.1.17), encoded by UGT2B10 or UGT2A3 or UGT2B28 or UGT3A1 or UGT2B4 or UGT1A6 or UGT3A2 or UGT2B7 or UGT2A1 or UGT2B15 or UGT2B17 or UGT2B11 or UGT1A5 or UGT1A9 or UGT1A1 or UGT1A8 or UGT1A10 or UGT1A3 or UGT1A7 or UGT1A4. PMID 10191290. Closed in the default model.
- alpha-CEHC-glucuronide + H2O → 3-carboxy-alpha-chromanol + glucuronate + H+ in the cytosol. MAR06496 (EC 3.2.1.31), encoded by KL or GUSB. PMID 10191290, 11818531, 11087858, 10690708. Closed in the default model.

Genes: CYP4F11, CYP4F22, CYP4F2, CYP4F8, CYP4F3, ACAA1, HSD17B10, HADHA, ACOX3, ACOT7, ACOT8, ACOT2, ECHS1, SLC27A1, HSD17B4, BAAT, HADHB, HADH, SLC27A2, SLC27A3, AASDH, ACOX1, ACSF2, SLC27A4, ACAA2, ACSF3, ACOT4, ACOT1, AMACR, DECR1, ECI1, ECI2, DECR2, UGT2B10, UGT2A3, UGT2B28, UGT3A1, UGT2B4, UGT1A6, UGT3A2, UGT2B7, UGT2A1, UGT2B15, UGT2B17, UGT2B11, UGT1A5, UGT1A9, UGT1A1, UGT1A8, UGT1A10, UGT1A3, UGT1A7, UGT1A4, KL, GUSB